Vancomycin resistance - Listeria monocytogenes SLCC2378 (serotype 4e)
KEGG pathway lmoo01502
Organism: Listeria monocytogenes SLCC2378 (serotype 4e) (Prokaryotes > Bacteria > Bacilli > Listeria)
Genes are placed on KEGG's reference pathway by orthology. The organism may not use every step.
Class: Human Diseases > Drug resistance: antimicrobial

Genes:
  ddlA (LMOSLCC2378_0869): D-alanine-D-alanine ligase [K01921; EC 6.3.2.4]
  alr (LMOSLCC2378_0901): alanine racemase [K01775; EC 5.1.1.1]
  murF (LMOSLCC2378_0870): UDP-N-acetylmuramoyl-tripeptide-D-alanyl-D-alanine ligase [K01929; EC 6.3.2.10]
  mraY (LMOSLCC2378_2061): phospho-N-acetylmuramoyl-pentapeptide-transferase [K01000; EC 2.7.8.13]
  murG (LMOSLCC2378_2059): UDP-N-acetylglucosamine-N-acetylmuramyl-(pentapeptide) pyrophosphoryl-undecaprenol N-acetylglucosamine transferase [K02563; EC 2.4.1.227]
  LMOSLCC2378_1878: D-alanyl-D-alanine carboxypeptidase [K07260; EC 3.4.17.14]
